GCA_025147325.1 (dienerlab/2026_strain_course): L-tyrosine degradation I
Organism: an organism or community that the file does not name
13 reactions and 3 genes.

1. 4-fumarylacetoacetate fumarylhydrolase (rxn00993_c0), EC 3.7.1.2
   H2O + Fumarylacetoacetate → H+ + Fumarate + Acetoacetate  (cytosol)
   Genes: CP102262_1_1139

2. methionine aminotransferase (rxn11208_c0), EC 2.6.1.1, 2.6.1.57, 2.6.1.5, 2.6.1.27
   L-Tyrosine + 4-methylthio 2-oxobutyrate ⇌ L-Methionine + p-hydroxyphenylpyruvate  (cytosol)
   Genes: CP102262_1_1088 or CP102262_1_1564

3. 2-keto-4-methylthiobutyrate transamination (rxn05108_c0), EC 2.6.1.1, 2.6.1.57, 2.6.1.27
   L-Glutamate + 4-methylthio 2-oxobutyrate ⇌ 2-Oxoglutarate + L-Methionine  (cytosol)
   Genes: CP102262_1_1088 or CP102262_1_1564

4. L-Aspartate:2-oxoglutarate aminotransferase (rxn00260_c0), EC 2.6.1.1, 2.6.1.57, 2.6.1.27
   2-Oxoglutarate + L-Aspartate ⇌ L-Glutamate + Oxaloacetate  (cytosol)
   Genes: CP102262_1_1088 or CP102262_1_1564

5. L-Tryptophan:2-oxoglutarate aminotransferase (rxn00483_c0), EC 2.6.1.1, 2.6.1.57, 2.6.1.27
   2-Oxoglutarate + L-Tryptophan ⇌ L-Glutamate + Indolepyruvate  (cytosol)
   Genes: CP102262_1_1088 or CP102262_1_1564

6. L-Phenylalanine:2-oxoglutarate aminotransferase (rxn00493_c0), EC 2.6.1.1, 2.6.1.57, 2.6.1.27
   2-Oxoglutarate + L-Phenylalanine ⇌ L-Glutamate + Phenylpyruvate  (cytosol)
   Genes: CP102262_1_1088 or CP102262_1_1564

7. L-Tyrosine:2-oxoglutarate aminotransferase (rxn00527_c0), EC 2.6.1.1, 2.6.1.57, 2.6.1.27
   2-Oxoglutarate + L-Tyrosine ⇌ L-Glutamate + p-hydroxyphenylpyruvate  (cytosol)
   Genes: CP102262_1_1088 or CP102262_1_1564

8. L-Cysteine:2-oxoglutarate aminotransferase (rxn00647_c0), EC 2.6.1.1, 2.6.1.57, 2.6.1.27
   2-Oxoglutarate + L-Cysteine ⇌ L-Glutamate + Mercaptopyruvate  (cytosol)
   Genes: CP102262_1_1088 or CP102262_1_1564

9. L-Cysteate:2-oxoglutarate aminotransferase (rxn01757_c0), EC 2.6.1.1, 2.6.1.57, 2.6.1.27
   2-Oxoglutarate + L-Cysteate ⇌ L-Glutamate + 3-Sulfopyruvate  (cytosol)
   Genes: CP102262_1_1088 or CP102262_1_1564

10. 3-Sulfino-L-alanine:2-oxoglutarate aminotransferase (rxn01906_c0), EC 2.6.1.1, 2.6.1.57, 2.6.1.27
   2-Oxoglutarate + 3-Sulfinoalanine ⇌ L-Glutamate + 3-Sulfinopyruvate  (cytosol)
   Genes: CP102262_1_1088 or CP102262_1_1564

11. 5-Hydroxy-L-tryptophan:2-oxoglutarate aminotransferase (rxn01947_c0), EC 2.6.1.1, 2.6.1.57, 2.6.1.27
   2-Oxoglutarate + 5-Hydroxy-L-tryptophan ⇌ L-Glutamate + 5-Hydroxyindolepyruvate  (cytosol)
   Genes: CP102262_1_1088 or CP102262_1_1564

12. L-erythro-4-Hydroxyglutamate:2-oxoglutarate aminotransferase (rxn15507_c0), EC 2.6.1.1, 2.6.1.57, 2.6.1.27
   2-Oxoglutarate + (2S,4R)-2-amino-4-hydroxypentanedioate ⇌ L-Glutamate + (2R)-2-hydroxy-4-oxopentanedioate  (cytosol)
   Genes: CP102262_1_1088 or CP102262_1_1564

13. L-arogenate:2-oxoglutarate aminotransferase (rxn01270_c0), EC 2.6.1.1, 2.6.1.57, 2.6.1.27
   Oxaloacetate + Pretyrosine ⇌ L-Aspartate + Prephenate  (cytosol)
   Genes: CP102262_1_1088 or CP102262_1_1564

Genes: CP102262_1_1088, CP102262_1_1564, CP102262_1_1139